Pathway: Valine, leucine and isoleucine biosynthesis - Bacillus cereus F837/76
KEGG pathway bcf00290
Organism: Bacillus cereus F837/76 (Prokaryotes > Bacteria > Bacilli > Bacillus)
Projected from a reference pathway through KEGG orthologs, so not all of it need apply to this organism.
Class: Metabolism > Amino acid metabolism

## Valine/isoleucine biosynthesis, pyruvate => valine / 2-oxobutanoate => isoleucine (module M00019, complete in this genome)
1. Pyruvate => (S)-2-Acetolactate. (S)-2-Acetolactate + CO2 <=> 2 Pyruvate (R00226, EC 2.2.1.6). Catalysed by acetolactate synthase I/II/III large subunit: bcf_04480, bcf_07075, bcf_09060; acetolactate synthase I/III small subunit: bcf_07080, bcf_09065.
2. (S)-2-Acetolactate <=> 3-Hydroxy-3-methyl-2-oxobutanoic acid (R05071, EC 1.1.1.86). Catalysed by ketol-acid reductoisomerase: bcf_07085, bcf_09070.
3. 3-Hydroxy-3-methyl-2-oxobutanoic acid <=> (R)-2,3-Dihydroxy-3-methylbutanoate. (R)-2,3-Dihydroxy-3-methylbutanoate + NADP+ <=> 3-Hydroxy-3-methyl-2-oxobutanoic acid + NADPH + H+ (R04440, EC 1.1.1.86). Catalysed by ketol-acid reductoisomerase: bcf_07085, bcf_09070.
  Alternative to steps 2-3: (S)-2-Acetolactate => (R)-2,3-Dihydroxy-3-methylbutanoate. (R)-2,3-Dihydroxy-3-methylbutanoate + NADP+ <=> (S)-2-Acetolactate + NADPH + H+ (R04439, EC 1.1.1.86). Catalysed by ketol-acid reductoisomerase: bcf_07085, bcf_09070.
4. (R)-2,3-Dihydroxy-3-methylbutanoate => 3-Methyl-2-oxobutanoic acid. (R)-2,3-Dihydroxy-3-methylbutanoate <=> 3-Methyl-2-oxobutanoic acid + H2O (R04441, EC 4.2.1.9). Catalysed by dihydroxy-acid dehydratase: bcf_09075.
5. 3-Methyl-2-oxobutanoic acid => L-Valine. L-Valine + 2-Oxoglutarate <=> 3-Methyl-2-oxobutanoic acid + L-Glutamate (R01214, EC 2.6.1.42). Catalysed by branched-chain amino acid aminotransferase: bcf_07070, bcf_09055.
6. New starting compound: 2-Oxobutanoate => (S)-2-Aceto-2-hydroxybutanoate. Pyruvate + 2-Oxobutanoate <=> (S)-2-Aceto-2-hydroxybutanoate + CO2 (R08648, EC 2.2.1.6). Catalysed by acetolactate synthase I/II/III large subunit: bcf_04480, bcf_07075, bcf_09060; acetolactate synthase I/III small subunit: bcf_07080, bcf_09065.
7. (S)-2-Aceto-2-hydroxybutanoate <=> (R)-3-Hydroxy-3-methyl-2-oxopentanoate (R05069, EC 1.1.1.86). Catalysed by ketol-acid reductoisomerase: bcf_07085, bcf_09070.
8. (R)-3-Hydroxy-3-methyl-2-oxopentanoate <=> (R)-2,3-Dihydroxy-3-methylpentanoate. (R)-2,3-Dihydroxy-3-methylpentanoate + NADP+ <=> (R)-3-Hydroxy-3-methyl-2-oxopentanoate + NADPH + H+ (R05068, EC 1.1.1.86). Catalysed by ketol-acid reductoisomerase: bcf_07085, bcf_09070.
9. (R)-2,3-Dihydroxy-3-methylpentanoate => (S)-3-Methyl-2-oxopentanoic acid. (R)-2,3-Dihydroxy-3-methylpentanoate <=> (S)-3-Methyl-2-oxopentanoic acid + H2O (R05070, EC 4.2.1.9). Catalysed by dihydroxy-acid dehydratase: bcf_09075.
10. (S)-3-Methyl-2-oxopentanoic acid => L-Isoleucine. L-Isoleucine + 2-Oxoglutarate <=> (S)-3-Methyl-2-oxopentanoic acid + L-Glutamate (R02199, EC 2.6.1.42). Catalysed by branched-chain amino acid aminotransferase: bcf_07070, bcf_09055.

## Leucine biosynthesis, 2-oxoisovalerate => 2-oxoisocaproate (module M00432, complete in this genome)
1. 3-Methyl-2-oxobutanoic acid + Acetyl-CoA => alpha-Isopropylmalate. alpha-Isopropylmalate + CoA <=> Acetyl-CoA + 3-Methyl-2-oxobutanoic acid + H2O (R01213, EC 2.3.3.13). Catalysed by 2-isopropylmalate synthase: bcf_07090.
2. alpha-Isopropylmalate <=> (2R,3S)-3-Isopropylmalate. alpha-Isopropylmalate <=> 2-Isopropylmaleate + H2O (R03968, EC 4.2.1.33). Catalysed by 3-isopropylmalate/(R)-2-methylmalate dehydratase large subunit: bcf_07100; 3-isopropylmalate/(R)-2-methylmalate dehydratase small subunit: bcf_07105. Then: (2R,3S)-3-Isopropylmalate <=> 2-Isopropylmaleate + H2O (R04001, EC 4.2.1.33). Catalysed by 3-isopropylmalate/(R)-2-methylmalate dehydratase large subunit: bcf_07100; 3-isopropylmalate/(R)-2-methylmalate dehydratase small subunit: bcf_07105.
3. (2R,3S)-3-Isopropylmalate => 4-Methyl-2-oxopentanoate. (2R,3S)-3-Isopropylmalate + NAD+ <=> (2S)-2-Isopropyl-3-oxosuccinate + NADH + H+ (R04426, EC 1.1.1.85). Catalysed by 3-isopropylmalate dehydrogenase: bcf_07095. Then: 4-Methyl-2-oxopentanoate + CO2 <=> (2S)-2-Isopropyl-3-oxosuccinate (R01652). Non-enzymatic.

## Isoleucine biosynthesis, pyruvate => 2-oxobutanoate (module M00535, partly present)
1. Pyruvate => (R)-2-Methylmalate. Reaction R07399. No gene is listed for this step.
2. (R)-2-Methylmalate => 2-Methylmaleate. (R)-2-Methylmalate <=> 2-Methylmaleate + H2O (R03896, EC 4.2.1.35). Catalysed by 3-isopropylmalate/(R)-2-methylmalate dehydratase large subunit: bcf_07100; 3-isopropylmalate/(R)-2-methylmalate dehydratase small subunit: bcf_07105.
3. 2-Methylmaleate => D-erythro-3-Methylmalate. 2-Methylmaleate + H2O <=> D-erythro-3-Methylmalate (R03898, EC 4.2.1.35). Catalysed by 3-isopropylmalate/(R)-2-methylmalate dehydratase large subunit: bcf_07100; 3-isopropylmalate/(R)-2-methylmalate dehydratase small subunit: bcf_07105.
4. D-erythro-3-Methylmalate => 2-Oxobutanoate. 2-Oxobutanoate + CO2 + NADH + H+ <=> D-erythro-3-Methylmalate + NAD+ (R00994, EC 1.1.1.85). Catalysed by 3-isopropylmalate dehydrogenase: bcf_07095.

## Further reactions
  L-Threonine => 2-Oxobutanoate. L-Threonine <=> 2-Oxobutanoate + Ammonia (R00996, EC 4.3.1.19). Catalysed by threonine dehydratase: bcf_09080, bcf_12270.
  3-Methyl-2-oxobutanoic acid => L-Valine. L-Valine + H2O + NAD+ <=> 3-Methyl-2-oxobutanoic acid + Ammonia + NADH + H+ (R01434, EC 1.4.1.9). Catalysed by leucine dehydrogenase: bcf_20700.
  (S)-3-Methyl-2-oxopentanoic acid => L-Isoleucine. L-Isoleucine + NAD+ + H2O <=> (S)-3-Methyl-2-oxopentanoic acid + Ammonia + NADH + H+ (R02196, EC 1.4.1.9). Catalysed by leucine dehydrogenase: bcf_20700.
  L-Leucine <=> 4-Methyl-2-oxopentanoate. L-Leucine + H2O + NAD+ <=> 4-Methyl-2-oxopentanoate + Ammonia + NADH + H+ (R01088, EC 1.4.1.9). Catalysed by leucine dehydrogenase: bcf_20700.
  L-Leucine <=> 4-Methyl-2-oxopentanoate. L-Leucine + 2-Oxoglutarate <=> 4-Methyl-2-oxopentanoate + L-Glutamate (R01090, EC 2.6.1.42). Catalysed by branched-chain amino acid aminotransferase: bcf_07070, bcf_09055.

## Modules complete in this genome
  Valine/isoleucine biosynthesis, pyruvate => valine / 2-oxobutanoate => isoleucine (M00019)
  Isoleucine biosynthesis, threonine => 2-oxobutanoate => isoleucine (M00570)
  Leucine biosynthesis, 2-oxoisovalerate => 2-oxoisocaproate (M00432)
